Transport in Cupriavidus metallidurans CH34
Subsystem of KBase model GCF_000196015.1, a genome-scale metabolic model of Cupriavidus metallidurans CH34. It holds 66 reactions and 86 genes.
The model file names no subsystems; reactions are grouped by the subsystem or pathway that their identifiers have in BiGG, VMH, KEGG or MetaCyc, so a group may be only a fragment of its pathway.

1. Transport of dicarboxylates, extracellular (rxn05561_c0), EC 2.A.56.-.-
   H+ [extracellular space] + Fumarate [extracellular space] ⇌ H+ [cytosol] + Fumarate [cytosol]
   Genes: RMET_RS05785 and RMET_RS24870

2. Transport of succinate, extracellular (rxn05654_c0), EC 2.A.56.-.-
   Succinate [extracellular space] + H+ [extracellular space] ⇌ Succinate [cytosol] + H+ [cytosol]
   Genes: RMET_RS05785 and RMET_RS24870

3. L-methionine R-oxide transport via ABC system (rxn05614_c0)
   H2O [cytosol] + ATP [cytosol] + L-methionine R-oxide [extracellular space] → ADP [cytosol] + Phosphate [cytosol] + H+ [cytosol] + L-methionine R-oxide [cytosol]
   Genes: RMET_RS24600 and RMET_RS03695 and RMET_RS03700 and RMET_RS27725 and RMET_RS19975 and RMET_RS19985 and RMET_RS25585

4. Lead (Pb+2) ABC transporter (rxn10344_c0)
   H2O [cytosol] + ATP [cytosol] + Pb [cytosol] → ADP [cytosol] + Phosphate [cytosol] + H+ [cytosol] + Pb [extracellular space]
   Genes: RMET_RS30150 and RMET_RS23655 and RMET_RS17705 and RMET_RS30580 and RMET_RS11560 and RMET_RS29900 and RMET_RS30255

5. oligopeptide-transporting ATPase (rxn05542_c0), EC 3.6.3.23, 3.A.1.5.-
   H2O [cytosol] + ATP [cytosol] + L-alanylglycine [extracellular space] → ADP [cytosol] + Phosphate [cytosol] + H+ [cytosol] + L-alanylglycine [cytosol]
   Genes: (RMET_RS23585 and RMET_RS09700 and RMET_RS26080) or RMET_RS08130 or (RMET_RS23580 and RMET_RS09705 and RMET_RS26075) or RMET_RS23575

6. Dipeptide transport via ABC system (ala-thr) (rxn05545_c0), EC 3.A.1.5.-
   H2O [cytosol] + ATP [cytosol] + ala-L-Thr-L [extracellular space] → ADP [cytosol] + Phosphate [cytosol] + H+ [cytosol] + ala-L-Thr-L [cytosol]
   Genes: (RMET_RS23585 and RMET_RS09700 and RMET_RS26080) or RMET_RS08130 or (RMET_RS23580 and RMET_RS09705 and RMET_RS26075) or RMET_RS23575

7. phosphate ABC transporter permease protein (rxn11268_c0)
   PPi [cytosol] + H+ [cytosol] → PPi [extracellular space] + H+ [extracellular space]
   Genes: RMET_RS09890

8. Dipeptide transport via ABC system (ala-glu) (rxn05541_c0), EC 3.A.1.5.-
   H2O [cytosol] + ATP [cytosol] + ala-L-glu-L [extracellular space] → ADP [cytosol] + Phosphate [cytosol] + H+ [cytosol] + ala-L-glu-L [cytosol]
   Genes: (RMET_RS23585 and RMET_RS09700 and RMET_RS26080) or RMET_RS08130 or (RMET_RS23580 and RMET_RS09705 and RMET_RS26075) or RMET_RS23575

9. salicin transport via PEP:Pyr PTS (rxn05647_c0)
   Phosphoenolpyruvate [cytosol] + Salicin [extracellular space] ⇌ Pyruvate [cytosol] + Salicin-6P [cytosol]
   Genes: RMET_RS01250

10. oligopeptide-transporting ATPase (rxn05539_c0), EC 3.6.3.23, 3.A.1.5.-
   H2O [cytosol] + ATP [cytosol] + Cys-Gly [extracellular space] → ADP [cytosol] + Phosphate [cytosol] + H+ [cytosol] + Cys-Gly [cytosol]
   Genes: (RMET_RS23585 and RMET_RS09700 and RMET_RS26080) or RMET_RS08130 or (RMET_RS23580 and RMET_RS09705 and RMET_RS26075) or RMET_RS23575

11. transport of (r)-3-hydroxybutanoate [extraorganism-cytosol](passive) (rxn12405_c0)
   (R)-3-Hydroxybutanoate [extracellular space] ⇌ (R)-3-Hydroxybutanoate [cytosol]
   Genes: RMET_RS02765

12. Ammonia transport via diffusion (rxn05466_c0)
   NH3 [extracellular space] ⇌ NH3 [cytosol]
   Genes: RMET_RS24415 and RMET_RS01225

13. nickel transport via ABC system (rxn05174_c0), EC 3.6.3.24, 7.2.2.i
   H2O [cytosol] + ATP [cytosol] + Ni2+ [extracellular space] → ADP [cytosol] + Phosphate [cytosol] + H+ [cytosol] + Ni2+ [cytosol]
   Genes: RMET_RS07710

14. hexanesulfonate transport via ABC system (rxn05585_c0)
   H2O [cytosol] + ATP [cytosol] + hexanesulfonate [extracellular space] → ADP [cytosol] + Phosphate [cytosol] + H+ [cytosol] + hexanesulfonate [cytosol]
   Genes: RMET_RS06920 and RMET_RS06905 and RMET_RS11145 and RMET_RS22335 and RMET_RS11150 and RMET_RS06915

15. oligopeptide-transporting ATPase (rxn05535_c0), EC 3.6.3.23, 3.A.1.5.-
   H2O [cytosol] + ATP [cytosol] + Gly-Met [extracellular space] → ADP [cytosol] + Phosphate [cytosol] + H+ [cytosol] + Gly-Met [cytosol]
   Genes: (RMET_RS23585 and RMET_RS09700 and RMET_RS26080) or RMET_RS08130 or (RMET_RS26075 and RMET_RS09705 and RMET_RS23580) or RMET_RS23575

16. cytochrome oxidase bo3 (ubiquinol-8: 2.5 protons) (rxn10113_c0)
   0.5 O2 [cytosol] + 2.5 H+ [cytosol] + Ubiquinol-8 [cytosol] → H2O [cytosol] + 2.5 H+ [extracellular space] + Ubiquinone-8 [cytosol]
   Genes: (RMET_RS29535 and RMET_RS28650 and RMET_RS04770) or (RMET_RS04780 and RMET_RS28660 and RMET_RS29525) or (RMET_RS04785 and RMET_RS28665 and RMET_RS29520) or (RMET_RS29530 and RMET_RS28655 and RMET_RS04775) or (RMET_RS25425 and RMET_RS26765 and RMET_RS26770 and RMET_RS25420) or RMET_RS12475 or (RMET_RS16195 and RMET_RS16200)

17. Transport of citrate, extracellular (rxn05211_c0), EC 2.A.1.6.-
   H+ [extracellular space] + Citrate [extracellular space] ⇌ H+ [cytosol] + Citrate [cytosol]
   Genes: RMET_RS24120

18. Hexadecanoate transport via proton symport (rxn10162_c0)
   H+ [extracellular space] + Palmitate [extracellular space] ⇌ H+ [cytosol] + Palmitate [cytosol]
   Genes: RMET_RS06590

19. oligopeptide-transporting ATPase (rxn05533_c0), EC 3.6.3.23, 3.A.1.5.-
   H2O [cytosol] + ATP [cytosol] + ala-L-asp-L [extracellular space] → ADP [cytosol] + Phosphate [cytosol] + H+ [cytosol] + ala-L-asp-L [cytosol]
   Genes: (RMET_RS23585 and RMET_RS09700 and RMET_RS26080) or RMET_RS08130 or (RMET_RS23580 and RMET_RS09705 and RMET_RS26075) or RMET_RS23575

20. Gly-Phe ABC transporters (rxn12850_c0), EC 3.A.1.5.-
   H2O [cytosol] + ATP [cytosol] + Gly-Phe [extracellular space] → ADP [cytosol] + Phosphate [cytosol] + H+ [cytosol] + Gly-Phe [cytosol]
   Genes: (RMET_RS23585 and RMET_RS09700 and RMET_RS26080) or RMET_RS08130 or (RMET_RS23580 and RMET_RS09705 and RMET_RS26075) or RMET_RS23575

21. Gly-Cys ABC transporters (rxn12848_c0), EC 3.A.1.5.-
   H2O [cytosol] + ATP [cytosol] + Gly-Cys [extracellular space] → ADP [cytosol] + Phosphate [cytosol] + H+ [cytosol] + Gly-Cys [cytosol]
   Genes: (RMET_RS23585 and RMET_RS09700 and RMET_RS26080) or RMET_RS08130 or (RMET_RS23580 and RMET_RS09705 and RMET_RS26075) or RMET_RS23575

22. Xanthine ion-coupled transport (rxn05202_c0), EC 2.A.40.-.-
   H+ [extracellular space] + XAN [extracellular space] ⇌ H+ [cytosol] + XAN [cytosol]
   Genes: RMET_RS19350

23. oligopeptide-transporting ATPase (rxn05547_c0), EC 3.6.3.23, 3.A.1.5.-
   H2O [cytosol] + ATP [cytosol] + Gly-Gln [extracellular space] → ADP [cytosol] + Phosphate [cytosol] + H+ [cytosol] + Gly-Gln [cytosol]
   Genes: (RMET_RS23585 and RMET_RS09700 and RMET_RS26080) or RMET_RS08130 or (RMET_RS26075 and RMET_RS09705 and RMET_RS23580) or RMET_RS23575

24. ATP phosphohydrolase (vitamin B12-importing) (rxn05515_c0), EC 3.6.3.33
   H2O [cytosol] + ATP [cytosol] + Vitamin B12r [extracellular space] → ADP [cytosol] + Phosphate [cytosol] + H+ [cytosol] + Vitamin B12r [cytosol]
   Genes: RMET_RS13965

25. Na+/malate symporter (rxn05207_c0)
   L-Malate [extracellular space] + Na+ [extracellular space] ⇌ L-Malate [cytosol] + Na+ [cytosol]
   Genes: RMET_RS05495 and RMET_RS22200

26. Maltose permease MAL31 (rxn05605_c0), EC 2.A.56.-.-
   H+ [extracellular space] + L-Malate [extracellular space] ⇌ H+ [cytosol] + L-Malate [cytosol]
   Genes: RMET_RS05495 and RMET_RS22200

27. Arsenate transporter (rxn05506_c0)
   Arsenate [cytosol] → Arsenate [extracellular space]
   Genes: RMET_RS20665

28. Inorganic phosphate transporter (rxn05312_c0), EC 2.A.20.-.-
   Phosphate [cytosol] + H+ [cytosol] → Phosphate [extracellular space] + H+ [extracellular space]
   Genes: RMET_RS09890

29. ZN2t4 (rxn05315_c0)
   Zn2+ [cytosol] + H+ [extracellular space] + K+ [extracellular space] ⇌ Zn2+ [extracellular space] + H+ [cytosol] + K+ [cytosol]
   Genes: RMET_RS11545 and RMET_RS30105 and RMET_RS01010

30. L-tryptophan transport in via proton symport (rxn05663_c0), EC 2.A.3.1.-
   L-Tryptophan [extracellular space] + H+ [extracellular space] ⇌ L-Tryptophan [cytosol] + H+ [cytosol]
   Genes: RMET_RS25275

31. Gly-Try ABC transporters (rxn12851_c0), EC 3.A.1.5.-
   H2O [cytosol] + ATP [cytosol] + Gly-Tyr [extracellular space] → ADP [cytosol] + Phosphate [cytosol] + H+ [cytosol] + Gly-Tyr [cytosol]
   Genes: (RMET_RS23585 and RMET_RS09700 and RMET_RS26080) or RMET_RS08130 or (RMET_RS23580 and RMET_RS09705 and RMET_RS26075) or RMET_RS23575

32. Tetradecanoate transport via proton symport (rxn10163_c0)
   H+ [extracellular space] + Myristic acid [extracellular space] ⇌ H+ [cytosol] + Myristic acid [cytosol]
   Genes: RMET_RS06590

33. D-glucarate transport via proton symport, reversible (rxn05572_c0), EC 2.A.3.1.-
   H+ [extracellular space] + D-Glucarate [extracellular space] ⇌ H+ [cytosol] + D-Glucarate [cytosol]
   Genes: RMET_RS24340

34. cobalt transport in/out via permease (no H+) (rxn10474_c0)
   Co2+ [cytosol] ⇌ Co2+ [extracellular space]
   Genes: RMET_RS02775 and RMET_RS16485 and RMET_RS15295 and RMET_RS00195

35. L-methionine S-oxide transport via ABC system (rxn05613_c0)
   H2O [cytosol] + ATP [cytosol] + L-Methionine S-oxide [extracellular space] → ADP [cytosol] + Phosphate [cytosol] + H+ [cytosol] + L-Methionine S-oxide [cytosol]
   Genes: RMET_RS24600 and RMET_RS03695 and RMET_RS03700 and RMET_RS27725 and RMET_RS19975 and RMET_RS19985 and RMET_RS25585

36. chlorideion transport out via diffusion (rxn10473_c0)
   Cl- [cytosol] ⇌ Cl- [extracellular space]
   Genes: RMET_RS02950 and RMET_RS16110 and RMET_RS02305

37. Transport of a-ketoglutarate, extracellular (rxn05493_c0), EC 2.A.1.6.-
   2-Oxoglutarate [extracellular space] + H+ [extracellular space] ⇌ 2-Oxoglutarate [cytosol] + H+ [cytosol]
   Genes: RMET_RS05495 and RMET_RS22200

38. oligopeptide-transporting ATPase (rxn05544_c0), EC 3.6.3.23, 3.A.1.5.-
   H2O [cytosol] + ATP [cytosol] + Ala-Leu [extracellular space] → ADP [cytosol] + Phosphate [cytosol] + H+ [cytosol] + Ala-Leu [cytosol]
   Genes: (RMET_RS23585 and RMET_RS09700 and RMET_RS26080) or RMET_RS08130 or (RMET_RS26075 and RMET_RS09705 and RMET_RS23580) or RMET_RS23575

39. nitrate-transporting ATPase (rxn05171_c0), EC 3.6.3.26, 7.3.2.e
   H2O [cytosol] + ATP [cytosol] + Nitrate [extracellular space] → ADP [cytosol] + Phosphate [cytosol] + H+ [cytosol] + Nitrate [cytosol]
   Genes: RMET_RS11140

40. nitrate transport in via proton symport (rxn05627_c0)
   H+ [extracellular space] + Nitrate [extracellular space] ⇌ H+ [cytosol] + Nitrate [cytosol]
   Genes: RMET_RS24725

41. cadminum transport out via antiport (rxn05517_c0)
   H+ [extracellular space] + K+ [extracellular space] + Cd2+ [cytosol] ⇌ H+ [cytosol] + K+ [cytosol] + Cd2+ [extracellular space]
   Genes: RMET_RS11545 and RMET_RS30105 and RMET_RS01010

42. cysteate transport via ABC system (rxn05599_c0)
   H2O [cytosol] + ATP [cytosol] + L-Cysteate [extracellular space] → ADP [cytosol] + Phosphate [cytosol] + H+ [cytosol] + L-Cysteate [cytosol]
   Genes: RMET_RS06920 and RMET_RS06905 and RMET_RS11145 and RMET_RS22335 and RMET_RS11150 and RMET_RS06915

43. oligopeptide-transporting ATPase (rxn05537_c0), EC 3.6.3.23
   H2O [cytosol] + ATP [cytosol] + gly-asp-L [extracellular space] → ADP [cytosol] + Phosphate [cytosol] + H+ [cytosol] + gly-asp-L [cytosol]
   Genes: (RMET_RS23585 and RMET_RS09700 and RMET_RS26080) or RMET_RS08130 or (RMET_RS23580 and RMET_RS09705 and RMET_RS26075) or RMET_RS23575

44. MOPS transport via ABC system (rxn05620_c0)
   H2O [cytosol] + ATP [cytosol] + MOPS [extracellular space] → ADP [cytosol] + Phosphate [cytosol] + H+ [cytosol] + MOPS [cytosol]
   Genes: RMET_RS06920 and RMET_RS06905 and RMET_RS11145 and RMET_RS22335 and RMET_RS11150 and RMET_RS06915

45. Hypoxanthine ion-coupled transport (rxn05201_c0)
   H+ [extracellular space] + HYXN [extracellular space] ⇌ H+ [cytosol] + HYXN [cytosol]
   Genes: RMET_RS29640

46. Dipeptide transport via ABC system (gly-pro-L) (rxn05538_c0), EC 3.A.1.5.-
   H2O [cytosol] + ATP [cytosol] + gly-pro-L [extracellular space] → ADP [cytosol] + Phosphate [cytosol] + H+ [cytosol] + gly-pro-L [cytosol]
   Genes: (RMET_RS23585 and RMET_RS09700 and RMET_RS26080) or RMET_RS08130 or (RMET_RS26075 and RMET_RS09705 and RMET_RS23580) or RMET_RS23575

47. sulfate transport in via proton symport (rxn05651_c0), EC 2.A.53.-.-
   Sulfate [extracellular space] + H+ [extracellular space] ⇌ Sulfate [cytosol] + H+ [cytosol]
   Genes: RMET_RS23685 and RMET_RS23040

48. cytochrome-c oxidase (H+/e- = 2) (rxn10043_c0), EC 1.9.3.1
   0.5 O2 [cytosol] + 6 H+ [cytosol] + 2 Cytochrome c2+ [cytosol] ⇌ H2O [cytosol] + 4 H+ [extracellular space] + 2 Cytochrome c3+ [cytosol]
   Genes: RMET_RS01350 and RMET_RS01335 and RMET_RS01330

49. Gly-Leu ABC transporters (rxn12849_c0), EC 3.A.1.5.-
   H2O [cytosol] + ATP [cytosol] + Gly-Leu [extracellular space] → ADP [cytosol] + Phosphate [cytosol] + H+ [cytosol] + Gly-Leu [cytosol]
   Genes: (RMET_RS23585 and RMET_RS09700 and RMET_RS26080) or RMET_RS08130 or (RMET_RS23580 and RMET_RS09705 and RMET_RS26075) or RMET_RS23575

50. TYRt6 (rxn05301_c0), EC 2.A.3.1.-
   H+ [extracellular space] + L-Tyrosine [extracellular space] ⇌ H+ [cytosol] + L-Tyrosine [cytosol]
   Genes: RMET_RS25275

51. O2 transport via diffusion (rxn05468_c0)
   O2 [extracellular space] ⇌ O2 [cytosol]

52. Vitamin ABC transport (rxn05187_c0)
   H2O [cytosol] + ATP [cytosol] + Vitamin B12 [extracellular space] → ADP [cytosol] + Phosphate [cytosol] + H+ [cytosol] + Vitamin B12 [cytosol]
   Genes: RMET_RS13965

53. Dipeptide transport via ABC system (gly-glu) (rxn05534_c0)
   H2O [cytosol] + ATP [cytosol] + gly-glu-L [extracellular space] → ADP [cytosol] + Phosphate [cytosol] + H+ [cytosol] + gly-glu-L [cytosol]
   Genes: (RMET_RS23585 and RMET_RS09700 and RMET_RS26080) or RMET_RS08130 or (RMET_RS23580 and RMET_RS09705 and RMET_RS26075) or RMET_RS23575

54. oligopeptide-transporting ATPase (rxn05540_c0), EC 3.6.3.23, 3.A.1.5.-
   H2O [cytosol] + ATP [cytosol] + Ala-Gln [extracellular space] → ADP [cytosol] + Phosphate [cytosol] + H+ [cytosol] + Ala-Gln [cytosol]
   Genes: (RMET_RS23585 and RMET_RS09700 and RMET_RS26080) or RMET_RS08130 or (RMET_RS23580 and RMET_RS09705 and RMET_RS26075) or RMET_RS23575

55. Uracil permease (rxn05197_c0), EC 2.A.40.-.-
   H+ [extracellular space] + Uracil [extracellular space] ⇌ H+ [cytosol] + Uracil [cytosol]
   Genes: RMET_RS03670

56. Dipeptide transport via ABC system (met-ala) (rxn05536_c0), EC 3.A.1.5.-
   H2O [cytosol] + ATP [cytosol] + met-L-ala-L [extracellular space] → ADP [cytosol] + Phosphate [cytosol] + H+ [cytosol] + met-L-ala-L [cytosol]
   Genes: (RMET_RS23585 and RMET_RS09700 and RMET_RS26080) or RMET_RS08130 or (RMET_RS26075 and RMET_RS09705 and RMET_RS23580) or RMET_RS23575

57. Dipeptide transport via ABC system (gly-asn) (rxn05546_c0), EC 3.A.1.5.-
   H2O [cytosol] + ATP [cytosol] + gly-asn-L [extracellular space] → ADP [cytosol] + Phosphate [cytosol] + H+ [cytosol] + gly-asn-L [cytosol]
   Genes: (RMET_RS23585 and RMET_RS09700 and RMET_RS26080) or RMET_RS08130 or (RMET_RS26075 and RMET_RS09705 and RMET_RS23580) or RMET_RS23575

58. Octadecanoate transport via proton symport (rxn10161_c0)
   H+ [extracellular space] + ocdca [extracellular space] ⇌ H+ [cytosol] + ocdca [cytosol]
   Genes: RMET_RS06590

59. oligopeptide-transporting ATPase (rxn05543_c0), EC 3.6.3.23, 3.A.1.5.-
   H2O [cytosol] + ATP [cytosol] + Ala-His [extracellular space] → ADP [cytosol] + Phosphate [cytosol] + H+ [cytosol] + Ala-His [cytosol]
   Genes: (RMET_RS23585 and RMET_RS09700 and RMET_RS26080) or RMET_RS08130 or (RMET_RS26075 and RMET_RS09705 and RMET_RS23580) or RMET_RS23575

60. PHEt6 (rxn05306_c0), EC 2.A.3.1.-
   L-Phenylalanine [extracellular space] + H+ [extracellular space] ⇌ L-Phenylalanine [cytosol] + H+ [cytosol]
   Genes: RMET_RS25275 and RMET_RS26565

61. CO2 transporter via diffusion (rxn05467_c0)
   CO2 [extracellular space] ⇌ CO2 [cytosol]

62. transport of 4-hydroxybenzyl alcohol [extraorganism-cytosol](passive) (rxn12376_c0)
   4-Hydroxy-benzylalcohol [cytosol] → 4-Hydroxy-benzylalcohol [extracellular space]

63. Copper transport via ABC system (rxn10481_c0)
   H2O [cytosol] + ATP [cytosol] + Cu2+ [extracellular space] → ADP [cytosol] + Phosphate [cytosol] + Cu2+ [cytosol] + H+ [cytosol]
   Genes: RMET_RS23655 and RMET_RS30150 and RMET_RS30580 and RMET_RS17705 and RMET_RS11560 and RMET_RS11935 and RMET_RS10235 and RMET_RS29900 and RMET_RS30255

64. Copper-transporting ATPase (rxn05528_c0), EC 3.6.3.-, 3.6.3.4, 3.A.3.-.-
   H2O [cytosol] + ATP [cytosol] + Cu2+ [cytosol] → ADP [cytosol] + Phosphate [cytosol] + Cu2+ [extracellular space] + H+ [cytosol]
   Genes: RMET_RS23655 and RMET_RS30150 and RMET_RS30580 and RMET_RS17705 and RMET_RS11560 and RMET_RS11935 and RMET_RS10235 and RMET_RS29900 and RMET_RS30255

65. Mg2+-importing ATPase (rxn10571_c0), EC 3.6.3.2, 7.2.2.m
   H2O [cytosol] + ATP [cytosol] + Mg [extracellular space] → ADP [cytosol] + Phosphate [cytosol] + H+ [cytosol] + Mg [cytosol]

66. magnesium transport in/out via permease (no H+) (rxn05616_c0), EC 1.A.35.-.-
   Mg [cytosol] ⇌ Mg [extracellular space]
   Genes: RMET_RS02775 and RMET_RS16485 and RMET_RS15295 and RMET_RS00195

Genes: RMET_RS05785, RMET_RS24870, RMET_RS24600, RMET_RS03695, RMET_RS03700, RMET_RS27725, RMET_RS19975, RMET_RS19985, RMET_RS25585, RMET_RS30150, RMET_RS23655, RMET_RS17705, RMET_RS30580, RMET_RS11560, RMET_RS29900, RMET_RS30255, RMET_RS23585, RMET_RS09700, RMET_RS26080, RMET_RS08130, RMET_RS23580, RMET_RS09705, RMET_RS26075, RMET_RS23575, RMET_RS09890, RMET_RS01250, RMET_RS11935, RMET_RS10235, RMET_RS02765, RMET_RS24415, RMET_RS01225, RMET_RS07710, RMET_RS06920, RMET_RS06905, RMET_RS11145, RMET_RS22335, RMET_RS11150, RMET_RS06915, RMET_RS29535, RMET_RS28650, RMET_RS04770, RMET_RS04780, RMET_RS28660, RMET_RS29525, RMET_RS04785, RMET_RS28665, RMET_RS29520, RMET_RS29530, RMET_RS28655, RMET_RS04775, RMET_RS25425, RMET_RS26765, RMET_RS26770, RMET_RS25420, RMET_RS12475, RMET_RS16195, RMET_RS16200, RMET_RS24120, RMET_RS06590, RMET_RS19350, RMET_RS13965, RMET_RS05495, RMET_RS22200, RMET_RS20665, RMET_RS11545, RMET_RS30105, RMET_RS01010, RMET_RS25275, RMET_RS24340, RMET_RS02775, RMET_RS16485, RMET_RS15295, RMET_RS00195, RMET_RS02950, RMET_RS16110, RMET_RS02305, RMET_RS11140, RMET_RS24725, RMET_RS29640, RMET_RS23685, RMET_RS23040, RMET_RS01350, RMET_RS01335, RMET_RS01330, RMET_RS03670, RMET_RS26565